GCF_017751225.1 (allons42/eBiota): Central Metabolism
Organism: an organism or community that the file does not name
3 reactions and 2 genes.
The model file names no subsystems; reactions are grouped by the subsystem or pathway that their identifiers have in BiGG, VMH, KEGG or MetaCyc, so a group may be only a fragment of its pathway.

- 2-Oxoglutarate + CoA + Ferredoxin (oxidized form 4:2) => CO2 + H+ + Succinyl-CoA + Ferredoxin (reduced form 4:2) in the cytosol. 2-ketoglutarate ferredoxin oxidoreductase, no gene assigned.
- Acetoacetate + Succinyl-CoA => Acetoacetyl-CoA + Succinate in the cytosol. 3-oxoacid CoA-transferase (Succinyl-CoA: acetoacetate) (EC 2.8.3.5), encoded by WP_012671715.1.
- ATP + Phosphate + Pyruvate => AMP + H+ + Phosphoenolpyruvate + Diphosphate in the cytosol. Pyruvate,phosphate dikinase. (EC 2.7.9.1), encoded by WP_012670714.1.